lipid IVA biosynthesis (Vibrio cholerae serogroup O1 El Tor) in Roseicyclus elongatus
Subsystem of Roseibacterium-elongatum (paromita98/RECONSTRUCTION-OF-GENOME-SCALE-METABOLIC-MODEL), a genome-scale metabolic model of Roseicyclus elongatus. It holds 6 reactions and 3 genes.

1. (R)-3-Hydroxytetradecanoly-[acyl-carrier-protein]:UDP-N-acetyl-glucosamine 3-O-(3-hydroxytetradecanoyl)transferase (rxn06729_c0), EC 2.3.1.129
   UDP-N-acetylglucosamine + HMA → UDP-3-O-(beta-hydroxymyristoyl)-N-acetylglucosamine + ACP  (cytosol)
   Genes: NZ_CP004372_1_2600964_2601746

2. UDP-3-O-[(3R)-3-hydroxymyristoyl]-N-acetylglucosamine amidohydrolase (rxn03146_c0), EC 3.5.1.108
   H2O + UDP-3-O-(beta-hydroxymyristoyl)-N-acetylglucosamine ⇌ Acetate + UDP-3-O-(beta-hydroxymyristoyl)-D-glucosamine  (cytosol)
   Genes: NZ_CP004372_1_3288502_3287651

3. (3R)-3-hydroxymyristoyl-[acyl-carrier protein]:UDP-3-O-[(3R)-3-hydroxymyristoyl]-alpha-D-glucosamine N-acetyltransferase (rxn06723_c0), EC 2.3.1.191
   UDP-3-O-(beta-hydroxymyristoyl)-D-glucosamine + HMA → H+ + UDP-2,3-bis(3-hydroxytetradecanoyl)glucosamine + ACP  (cytosol)

4. UDP-2,3-bis[(3R)-3-hydroxymyristoyl]-alpha-D-glucosamine 2,3-bis[(3R)-3-hydroxymyristoyl]-beta-D-glucosaminyl 1-phosphate phosphohydrolase (rxn03130_c0), EC 3.6.1.54
   H2O + UDP-2,3-bis(3-hydroxytetradecanoyl)glucosamine → 2 H+ + UMP + Lipid X  (cytosol)

5. UDP-2,3-bis(3-hydroxytetradecanoyl)glucosamine:2,3-bis-(3-hydroxytetradecanoyl)-alpha-D-glucosaminyl-1-phosphate 2,3-bis(3-hydroxytetradecanoyl)-glucosaminyltransferase (rxn03159_c0), EC 2.4.1.182
   UDP-2,3-bis(3-hydroxytetradecanoyl)glucosamine + Lipid X ⇌ UDP + Lipid A disaccharide  (cytosol)

6. ATP:2,3,2',3'-tetrakis(3-hydroxytetradecanoyl)-D-glucosaminyl-beta-D-1,6-glucosaminyl-alpha-phosphate 4-O'-phosphotransferase (rxn03181_c0), EC 2.7.1.130
   ATP + Lipid A disaccharide → H+ + ADP + Lipid IV(A)  (cytosol)
   Genes: NZ_CP004372_1_840692_841669